A KEGG organism pathway
Organism: Cutibacterium acnes TypeIA2 P.acn33 (Prokaryotes > Bacteria > Actinomycetota > Cutibacterium) (part 6 of 6)
Derived from the reference map by orthology, which does not show that the pathway is active here.

Further reactions
  Starch <=> Dextrin. Starch <=> Dextrin + Maltose (R02112, EC 3.2.1.1, 3.2.1.133). Catalysed by cyclomaltodextrinase / maltogenic alpha-amylase / neopullulanase: TIA2EST2_02890; maltose alpha-D-glucosyltransferase / alpha-amylase: TIA2EST2_05440.
  Cyclomaltodextrin <=> Maltodextrin. Cyclomaltodextrin + H2O <=> Maltodextrin (R03122, EC 3.2.1.54). Catalysed by cyclomaltodextrinase / maltogenic alpha-amylase / neopullulanase: TIA2EST2_02890.
  Maltodextrin <=> Maltose. Maltodextrin + H2O <=> Maltose (R11262, EC 3.2.1.1, 3.2.1.133). Catalysed by cyclomaltodextrinase / maltogenic alpha-amylase / neopullulanase: TIA2EST2_02890; maltose alpha-D-glucosyltransferase / alpha-amylase: TIA2EST2_05440.
  Maltose <=> D-Glucose. Maltose + H2O <=> 2 D-Glucose (R00028, EC 3.2.1.20). Catalysed by alpha-glucosidase: TIA2EST2_07920, TIA2EST2_11355.
  Maltose <=> alpha,alpha-Trehalose (R01557, EC 5.4.99.16). Catalysed by maltose alpha-D-glucosyltransferase / alpha-amylase: TIA2EST2_05440.
  Maltose <=> D-Glucose. Amylose + n D-Glucose <=> n Maltose (R05196, EC 2.4.1.25). Catalysed by 4-alpha-glucanotransferase: TIA2EST2_08180.
  Maltose <=> alpha-Maltose 1-phosphate. ATP + Maltose <=> ADP + alpha-Maltose 1-phosphate (R09945, EC 2.7.1.175). Catalysed by maltokinase: TIA2EST2_05435.
  Tetrahydrobiopterin <=> 7,8-Dihydrobiopterin. Tetrahydrobiopterin + NADP+ <=> 7,8-Dihydrobiopterin + NADPH + H+ (R11765, EC 1.5.1.3). Catalysed by dihydrofolate reductase: TIA2EST2_08120.
  Tyramine <=> 4-Hydroxyphenylacetaldehyde. Tyramine + H2O + Oxygen <=> 4-Hydroxyphenylacetaldehyde + Ammonia + Hydrogen peroxide (R02382, EC 1.4.3.4). Catalysed by monoamine oxidase: TIA2EST2_01215.
  Galactosylceramide <=> GM4. Galactosylceramide + N-Acetylneuraminate <=> GM4 + H2O (R04018, EC 3.2.1.18). Catalysed by sialidase-1: TIA2EST2_03385, TIA2EST2_07735.
  L-Ribulose 5-phosphate <=> L-Ribulose. ATP + L-Ribulose <=> ADP + L-Ribulose 5-phosphate (R02439, EC 2.7.1.16). Catalysed by L-ribulokinase: TIA2EST2_11290.
  Dopamine <=> 3,4-Dihydroxyphenylacetaldehyde. Dopamine + H2O + Oxygen <=> 3,4-Dihydroxyphenylacetaldehyde + Ammonia + Hydrogen peroxide (R04300, EC 1.4.3.4). Catalysed by monoamine oxidase: TIA2EST2_01215.
  3-Methoxytyramine <=> 3-Methoxy-4-hydroxyphenylacetaldehyde. 3-Methoxytyramine + H2O + Oxygen <=> 3-Methoxy-4-hydroxyphenylacetaldehyde + Hydrogen peroxide + Ammonia (R04890, EC 1.4.3.4). Catalysed by monoamine oxidase: TIA2EST2_01215.
  5-Oxoproline <=> L-Glutamate. ATP + 5-Oxoproline + 2 H2O <=> ADP + Orthophosphate + L-Glutamate (R00251, EC 3.5.2.9). Catalysed by 5-oxoprolinase (ATP-hydrolysing) subunit A: TIA2EST2_01355.
  D-Tagatose 6-phosphate <=> D-Tagatose 1,6-bisphosphate. D-Tagatose 6-phosphate + ATP <=> D-Tagatose 1,6-bisphosphate + ADP (R03236, EC 2.7.1.11). Catalysed by 6-phosphofructokinase 1: TIA2EST2_11020; 6-phosphofructokinase 2: TIA2EST2_00720; ATP-dependent phosphofructokinase / diphosphate-dependent phosphofructokinase: TIA2EST2_00440.
  D-Tagatose 6-phosphate <=> D-Tagatose 1,6-bisphosphate. CTP + D-Tagatose 6-phosphate <=> CDP + D-Tagatose 1,6-bisphosphate (R03237, EC 2.7.1.11). Catalysed by 6-phosphofructokinase 1: TIA2EST2_11020; 6-phosphofructokinase 2: TIA2EST2_00720.
  D-Tagatose 6-phosphate <=> D-Tagatose 1,6-bisphosphate. UTP + D-Tagatose 6-phosphate <=> UDP + D-Tagatose 1,6-bisphosphate (R03238, EC 2.7.1.11). Catalysed by 6-phosphofructokinase 1: TIA2EST2_11020; 6-phosphofructokinase 2: TIA2EST2_00720.
  D-Tagatose 6-phosphate <=> D-Tagatose 1,6-bisphosphate. ITP + D-Tagatose 6-phosphate <=> IDP + D-Tagatose 1,6-bisphosphate (R03239, EC 2.7.1.11). Catalysed by 6-phosphofructokinase 1: TIA2EST2_11020; 6-phosphofructokinase 2: TIA2EST2_00720.
  Glycerone <=> Glycerone phosphate. Phosphoenolpyruvate + Glycerone <=> Pyruvate + Glycerone phosphate (R01012, EC 2.7.1.121). Catalysed by phosphoenolpyruvate---glycerone phosphotransferase subunit DhaK: TIA2EST2_09480; phosphoenolpyruvate---glycerone phosphotransferase subunit DhaL: TIA2EST2_09485; phosphoenolpyruvate---glycerone phosphotransferase subunit DhaM: TIA2EST2_09490.
  L-Noradrenaline <=> 3,4-Dihydroxymandelaldehyde. L-Noradrenaline + H2O + Oxygen <=> 3,4-Dihydroxymandelaldehyde + Ammonia + Hydrogen peroxide (R02532, EC 1.4.3.4). Catalysed by monoamine oxidase: TIA2EST2_01215.
  3,4-Dihydroxymandelaldehyde <=> L-Adrenaline. L-Adrenaline + H2O + Oxygen <=> 3,4-Dihydroxymandelaldehyde + Methylamine + Hydrogen peroxide (R02919, EC 1.4.3.4). Catalysed by monoamine oxidase: TIA2EST2_01215.
  L-Metanephrine <=> 3-Methoxy-4-hydroxyphenylglycolaldehyde. L-Metanephrine + H2O + Oxygen <=> 3-Methoxy-4-hydroxyphenylglycolaldehyde + Hydrogen peroxide + Methylamine (R04894, EC 1.4.3.4). Catalysed by monoamine oxidase: TIA2EST2_01215.
  L-Normetanephrine <=> 3-Methoxy-4-hydroxyphenylglycolaldehyde. L-Normetanephrine + H2O + Oxygen <=> 3-Methoxy-4-hydroxyphenylglycolaldehyde + Ammonia + Hydrogen peroxide (R04893, EC 1.4.3.4). Catalysed by monoamine oxidase: TIA2EST2_01215.
  L-Glutamate 5-semialdehyde <=> L-Glutamate. L-Glutamate 5-semialdehyde + NAD+ + H2O <=> L-Glutamate + NADH + H+ (R00245, EC 1.2.1.88). Catalysed by RHH-type transcriptional regulator, proline utilization regulon repressor / proline dehydrogenase / delta 1-pyrroline-5-carboxylate dehydrogenase: TIA2EST2_03055.
  Galactitol <=> Galactitol 1-phosphate. Galactitol + Protein N(pi)-phospho-L-histidine <=> Galactitol 1-phosphate + Protein histidine (R05570, EC 2.7.1.200). Catalysed by galactitol PTS system EIIA component: TIA2EST2_00105, TIA2EST2_01755; galactitol PTS system EIIB component: TIA2EST2_00115, TIA2EST2_01710, TIA2EST2_01760; galactitol PTS system EIIC component: TIA2EST2_00110.
  Arabinan <=> L-Arabinose. Arabinan + H2O <=> Arabinan + L-Arabinose (R01762, EC 3.2.1.55). Catalysed by alpha-L-arabinofuranosidase: TIA2EST2_11235.
  sn-Glycerol 3-phosphate <=> Glycerol. sn-Glycerol 3-phosphate + H2O <=> Glycerol + Orthophosphate (R00841, EC 3.1.3.21). Catalysed by glycerol-1-phosphatase: TIA2EST2_06895.
  sn-Glycerol 3-phosphate <=> Glycerone phosphate. sn-Glycerol 3-phosphate + NAD+ <=> Glycerone phosphate + NADH + H+ (R00842, EC 1.1.1.94). Catalysed by glycerol-3-phosphate dehydrogenase (NAD(P)+): TIA2EST2_11270.
  sn-Glycerol 3-phosphate <=> Glycerone phosphate. sn-Glycerol 3-phosphate + NADP+ <=> Glycerone phosphate + NADPH + H+ (R00844, EC 1.1.1.94). Catalysed by glycerol-3-phosphate dehydrogenase (NAD(P)+): TIA2EST2_11270.
  sn-Glycerol 3-phosphate <=> Glycerol. ATP + Glycerol <=> ADP + sn-Glycerol 3-phosphate (R00847, EC 2.7.1.30). Catalysed by glycerol kinase: TIA2EST2_11215.
  sn-Glycerol 3-phosphate <=> Glycerone phosphate. sn-Glycerol 3-phosphate + FAD <=> Glycerone phosphate + FADH2 (R00848, EC 1.1.5.3). Catalysed by glycerol-3-phosphate dehydrogenase: TIA2EST2_10940; glycerol-3-phosphate dehydrogenase subunit B: TIA2EST2_10935; glycerol-3-phosphate dehydrogenase subunit C: glpC (TIA2EST2_10930).
  N-Acetyl-D-glucosamine 6-phosphate <=> D-Glucosamine 6-phosphate. N-Acetyl-D-glucosamine 6-phosphate + H2O <=> D-Glucosamine 6-phosphate + Acetate (R02059, EC 3.5.1.25). Catalysed by N-acetylglucosamine-6-phosphate deacetylase: TIA2EST2_02330.
  N-Acetyl-D-glucosamine 6-phosphate <=> N-Acetyl-D-mannosamine 6-phosphate (R02087, EC 5.1.3.9). Catalysed by N-acylglucosamine-6-phosphate 2-epimerase: TIA2EST2_09715.
  N-Acetyl-D-glucosamine 6-phosphate <=> N-Acetylmuramic acid 6-phosphate. (R)-Lactate + N-Acetyl-D-glucosamine 6-phosphate <=> N-Acetylmuramic acid 6-phosphate + H2O (R08555, EC 4.2.1.126). Catalysed by N-acetylmuramic acid 6-phosphate etherase: murQ (TIA2EST2_05575).
  Globotriaosylceramide <=> Globoside. H2O + Globoside <=> N-Acetyl-D-galactosamine + Globotriaosylceramide (R05963, EC 3.2.1.52). Catalysed by hexosaminidase: TIA2EST2_00310, TIA2EST2_08865.
  GM3 <=> GM2. GM2 + H2O <=> GM3 + N-Acetyl-D-galactosamine (R06004, EC 3.2.1.52). Catalysed by hexosaminidase: TIA2EST2_00310, TIA2EST2_08865.
  CDP-diacylglycerol <=> Phosphatidylglycerophosphate. CDP-diacylglycerol + sn-Glycerol 3-phosphate <=> CMP + Phosphatidylglycerophosphate (R01801, EC 2.7.8.5). Catalysed by CDP-diacylglycerol---glycerol-3-phosphate 3-phosphatidyltransferase: TIA2EST2_04915.
  CDP-diacylglycerol + Phosphatidylglycerol <=> Cardiolipin. Phosphatidylglycerol + CDP-diacylglycerol <=> Cardiolipin + CMP (R02030, EC 2.7.8.41). Catalysed by cardiolipin synthase (CMP-forming): TIA2EST2_05270.
  Cardiolipin <=> Phosphatidylglycerol. 2 Phosphatidylglycerol <=> Cardiolipin + Glycerol (R07390, EC 2.7.8.-). Catalysed by cardiolipin synthase A/B: TIA2EST2_08570.
  D-Glucose 6-phosphate <=> D-Glucose. ATP + D-Glucose <=> ADP + D-Glucose 6-phosphate (R00299, EC 2.7.1.2). Catalysed by glucokinase: TIA2EST2_03580.
  D-Glucose 6-phosphate <=> D-Fructose 6-phosphate (R00771, EC 5.3.1.9). Catalysed by glucose-6-phosphate isomerase: pgi.
  D-Ornithine <=> (2R,4S)-2,4-Diaminopentanoate (R02461, EC 5.4.3.5). Catalysed by D-ornithine 4,5-aminomutase subunit beta: TIA2EST2_11100; D-ornithine 4,5-aminomutase subunit alpha: TIA2EST2_11095.
  (2R,4S)-2,4-Diaminopentanoate <=> 2-Amino-4-oxopentanoic acid. (2R,4S)-2,4-Diaminopentanoate + H2O + NAD+ <=> 2-Amino-4-oxopentanoic acid + Ammonia + NADH + H+ (R04200, EC 1.4.1.12, 1.4.1.26). Catalysed by 2,4-diaminopentanoate dehydrogenase: TIA2EST2_11080.
  (2R,4S)-2,4-Diaminopentanoate <=> 2-Amino-4-oxopentanoic acid. (2R,4S)-2,4-Diaminopentanoate + NADP+ + H2O <=> 2-Amino-4-oxopentanoic acid + NADPH + Ammonia + H+ (R04201, EC 1.4.1.12). Catalysed by 2,4-diaminopentanoate dehydrogenase: TIA2EST2_11080.
  Lactosylceramide sulfate <=> Gangliotriaosylceramide-II3 sulfate. Gangliotriaosylceramide-II3 sulfate + H2O <=> Lactosylceramide sulfate + N-Acetyl-D-galactosamine (R12963, EC 3.2.1.52). Catalysed by hexosaminidase: TIA2EST2_00310, TIA2EST2_08865.
  Cys-Gly <=> Glycine + L-Cysteine. Cys-Gly + H2O <=> L-Cysteine + Glycine (R00899, EC 3.4.11.1, 3.4.11.2). Catalysed by leucyl aminopeptidase: TIA2EST2_03430; aminopeptidase N: TIA2EST2_07905, TIA2EST2_09630.
  R-S-Cysteinylglycine <=> S-Substituted L-cysteine. R-S-Cysteinylglycine + H2O <=> S-Substituted L-cysteine + Glycine (R04951, EC 3.4.11.1, 3.4.11.2). Catalysed by leucyl aminopeptidase: TIA2EST2_03430; aminopeptidase N: TIA2EST2_07905, TIA2EST2_09630.
  L-Fucose <=> L-Fuculose (R03163, EC 5.3.1.25, 5.3.1.3). Catalysed by L-fucose/D-arabinose isomerase: TIA2EST2_02995.
  Peptide <=> L-Proline. Peptide + H2O <=> L-Proline + Peptide (R00135, EC 3.4.11.5). Catalysed by proline iminopeptidase: TIA2EST2_04555.
  4-Hydroxy-2-oxoglutarate <=> Glyoxylate. 4-Hydroxy-2-oxoglutarate <=> Pyruvate + Glyoxylate (R00470, EC 4.1.3.42). Catalysed by 2-dehydro-3-deoxyphosphogluconate aldolase / (4S)-4-hydroxy-2-oxoglutarate aldolase: TIA2EST2_01785, TIA2EST2_10340.
  L-Asparagine <=> L-Aspartate. L-Asparagine + H2O <=> L-Aspartate + Ammonia (R00485, EC 3.5.1.1). Catalysed by L-asparaginase: TIA2EST2_01765; L-asparaginase / beta-aspartyl-peptidase: TIA2EST2_10230, TIA2EST2_10235.
  ITP <=> IMP. ITP + H2O <=> IMP + Diphosphate (R00720, EC 3.6.1.66). Catalysed by XTP/dITP diphosphohydrolase: TIA2EST2_08130.
  ITP <=> IDP. ATP + IDP <=> ADP + ITP (R00722, EC 2.7.4.6). Catalysed by nucleoside-diphosphate kinase: TIA2EST2_04060.
  Ethanol <=> Acetaldehyde. Ethanol + NADP+ <=> Acetaldehyde + NADPH + H+ (R00746, EC 1.1.1.2). Catalysed by alcohol dehydrogenase (NADP+): TIA2EST2_05240.
  D-Sorbitol <=> D-Fructose. D-Sorbitol + NAD+ <=> D-Fructose + NADH + H+ (R00875, EC 1.1.1.14). Catalysed by L-iditol 2-dehydrogenase: TIA2EST2_03060, TIA2EST2_04490.
  Dolichyl phosphate D-mannose <=> GDP-mannose + Dolichyl phosphate. GDP-mannose + Dolichyl phosphate <=> GDP + Dolichyl phosphate D-mannose (R01009, EC 2.4.1.83). Catalysed by dolichol-phosphate mannosyltransferase: TIA2EST2_05990.
  D-Ribose <=> D-Ribose 5-phosphate. ATP + D-Ribose <=> ADP + D-Ribose 5-phosphate (R01051, EC 2.7.1.15). Catalysed by ribokinase: TIA2EST2_00095, TIA2EST2_05935.
  Cob(I)alamin <=> Cobamide coenzyme. ATP + Cob(I)alamin <=> Triphosphate + Cobamide coenzyme (R01492, EC 2.5.1.17). Catalysed by cob(I)alamin adenosyltransferase: TIA2EST2_06065; cob(I)alamin adenosyltransferase: TIA2EST2_02075.
  Deoxycytidine <=> dCMP. dCMP + H2O <=> Deoxycytidine + Orthophosphate (R01664, EC 3.1.3.5). Catalysed by 5'-nucleotidase: TIA2EST2_10130; 5'-nucleotidase: TIA2EST2_09515.
  Pyridoxal <=> Pyridoxine. Pyridoxine + NADP+ <=> Pyridoxal + NADPH + H+ (R01708, EC 1.1.1.65). Catalysed by pyridoxine 4-dehydrogenase: TIA2EST2_02705.
  (R)-S-Lactoylglutathione <=> (R)-Lactate. (R)-S-Lactoylglutathione + H2O <=> Glutathione + (R)-Lactate (R01736, EC 3.1.2.6). Catalysed by hydroxyacylglutathione hydrolase: TIA2EST2_05715.
  D-Glucosamine <=> D-Glucosamine 6-phosphate. ATP + D-Glucosamine <=> ADP + D-Glucosamine 6-phosphate (R01961, EC 2.7.1.8). Catalysed by glucosamine kinase: TIA2EST2_05590.
  N-Methylhistamine <=> Methylimidazole acetaldehyde. N-Methylhistamine + H2O + Oxygen <=> Methylimidazole acetaldehyde + Ammonia + Hydrogen peroxide (R04674, EC 1.4.3.4). Catalysed by monoamine oxidase: TIA2EST2_01215.
  Mannitol <=> D-Mannitol 1-phosphate. D-Mannitol 1-phosphate + H2O <=> Mannitol + Orthophosphate (R02167, EC 3.1.3.22). Catalysed by mannitol-1-/sugar-/sorbitol-6-phosphatase: TIA2EST2_00140.
  Nicotinamide-beta-riboside <=> Nicotinamide. Nicotinamide-beta-riboside + Orthophosphate <=> Nicotinamide + alpha-D-Ribose 1-phosphate (R02294, EC 2.4.2.1). Catalysed by purine-nucleoside phosphorylase: TIA2EST2_08380.
  Nicotinamide-beta-riboside <=> Nicotinamide D-ribonucleotide. Nicotinamide D-ribonucleotide + H2O <=> Nicotinamide-beta-riboside + Orthophosphate (R02323, EC 3.1.3.5). Catalysed by 5'-nucleotidase: TIA2EST2_10130; 5'-nucleotidase: TIA2EST2_09515.
  Nicotinamide D-ribonucleotide <=> NAD+. NAD+ + H2O <=> AMP + Nicotinamide D-ribonucleotide (R00103, EC 3.6.1.22). Catalysed by NAD+ diphosphatase: TIA2EST2_06465.
  Nicotinamide D-ribonucleotide <=> NAD+. ATP + Nicotinamide D-ribonucleotide <=> Diphosphate + NAD+ (R00137, EC 2.7.7.18). Catalysed by nicotinate-nucleotide adenylyltransferase: TIA2EST2_04125.
  Nicotinamide D-ribonucleotide <=> Nicotinate D-ribonucleotide. Nicotinamide D-ribonucleotide + H2O <=> Nicotinate D-ribonucleotide + Ammonia (R02322, EC 3.5.1.42). Catalysed by nicotinamide-nucleotide amidase: TIA2EST2_04920.
  Deoxycytidine <=> Deoxyuridine. Deoxycytidine + H2O <=> Deoxyuridine + Ammonia (R02485, EC 3.5.4.5). Catalysed by cytidine deaminase: TIA2EST2_08420.
  Deoxyuridine <=> dUMP. ATP + Deoxyuridine <=> ADP + dUMP (R02099, EC 2.7.1.21). Catalysed by thymidine kinase: TIA2EST2_05130.
  Deoxyuridine <=> dUMP. dUMP + H2O <=> Deoxyuridine + Orthophosphate (R02102, EC 3.1.3.5). Catalysed by 5'-nucleotidase: TIA2EST2_10130; 5'-nucleotidase: TIA2EST2_09515.
  Deoxyuridine <=> Uracil. Deoxyuridine + Orthophosphate <=> Uracil + 2-Deoxy-D-ribose 1-phosphate (R02484, EC 2.4.2.4, 2.4.2.1). Catalysed by thymidine phosphorylase: TIA2EST2_06730; purine-nucleoside phosphorylase: TIA2EST2_08380.
  Mannitol <=> D-Mannitol 1-phosphate. Protein N(pi)-phospho-L-histidine + Mannitol <=> Protein histidine + D-Mannitol 1-phosphate (R02704, EC 2.7.1.197). Catalysed by mannitol PTS system EIICBA or EIICB component: TIA2EST2_04495.
  beta-D-Fructose 6-phosphate <=> alpha-D-Glucose 6-phosphate. alpha-D-Glucose 6-phosphate <=> beta-D-Fructose 6-phosphate (R02740, EC 5.3.1.9). Catalysed by glucose-6-phosphate isomerase: pgi.
  2-Deoxy-D-ribose 5-phosphate <=> D-Glyceraldehyde 3-phosphate. 2-Deoxy-D-ribose 5-phosphate <=> D-Glyceraldehyde 3-phosphate + Acetaldehyde (R01066, EC 4.1.2.4). Catalysed by deoxyribose-phosphate aldolase: TIA2EST2_05950, TIA2EST2_09940.
  2-Deoxy-D-ribose 5-phosphate <=> Deoxyribose. 2-Deoxy-D-ribose 5-phosphate + ADP <=> Deoxyribose + ATP (R02750, EC 2.7.1.15). Catalysed by ribokinase: TIA2EST2_00095, TIA2EST2_05935.
  3-Oxoacyl-[acyl-carrier protein] <=> (3R)-3-Hydroxyacyl-[acyl-carrier protein]. (3R)-3-Hydroxyacyl-[acyl-carrier protein] + NADP+ <=> 3-Oxoacyl-[acyl-carrier protein] + NADPH + H+ (R02767, EC 1.1.1.100). Catalysed by 3-oxoacyl-[acyl-carrier protein] reductase: TIA2EST2_08835.
  UDP-N-acetylmuramoyl-L-alanine <=> UDP-N-acetylmuramoyl-L-alanyl-D-glutamate. ATP + UDP-N-acetylmuramoyl-L-alanine + D-Glutamate <=> ADP + Orthophosphate + UDP-N-acetylmuramoyl-L-alanyl-D-glutamate (R02783, EC 6.3.2.9). Catalysed by UDP-N-acetylmuramoylalanine--D-glutamate ligase: murD (TIA2EST2_03745).
  UDP-N-acetylmuramoyl-L-alanyl-gamma-D-glutamyl-L-lysine <=> UDPMurNAc(oyl-L-Ala-D-gamma-Glu-L-Lys-D-Ala-D-Ala). ATP + UDP-N-acetylmuramoyl-L-alanyl-gamma-D-glutamyl-L-lysine + D-Alanyl-D-alanine <=> ADP + Orthophosphate + UDPMurNAc(oyl-L-Ala-D-gamma-Glu-L-Lys-D-Ala-D-Ala) (R04573, EC 6.3.2.10). Catalysed by UDP-N-acetylmuramoyl-tripeptide--D-alanyl-D-alanine ligase: TIA2EST2_03735.
  UDPMurNAc(oyl-L-Ala-D-gamma-Glu-L-Lys-D-Ala-D-Ala) <=> MurAc(oyl-L-Ala-D-gamma-Glu-L-Lys-D-Ala-D-Ala)-diphospho-undecaprenol. UDPMurNAc(oyl-L-Ala-D-gamma-Glu-L-Lys-D-Ala-D-Ala) + di-trans,poly-cis-Undecaprenyl phosphate <=> UMP + MurAc(oyl-L-Ala-D-gamma-Glu-L-Lys-D-Ala-D-Ala)-diphospho-undecaprenol (R05629, EC 2.7.8.13). Catalysed by phospho-N-acetylmuramoyl-pentapeptide-transferase: mraY.
  MurAc(oyl-L-Ala-D-gamma-Glu-L-Lys-D-Ala-D-Ala)-diphospho-undecaprenol <=> Undecaprenyl-diphospho-N-acetylmuramoyl-(N-acetylglucosamine)-L-alanyl-gamma-D-glutamyl-L-lysyl-D-alanyl-D-alanine. MurAc(oyl-L-Ala-D-gamma-Glu-L-Lys-D-Ala-D-Ala)-diphospho-undecaprenol + UDP-N-acetyl-alpha-D-glucosamine <=> Undecaprenyl-diphospho-N-acetylmuramoyl-(N-acetylglucosamine)-L-alanyl-gamma-D-glutamyl-L-lysyl-D-alanyl-D-alanine + UDP (R05662, EC 2.4.1.227). Catalysed by UDP-N-acetylglucosamine--N-acetylmuramyl-(pentapeptide) pyrophosphoryl-undecaprenol N-acetylglucosamine transferase: TIA2EST2_03755.
  Undecaprenyl-diphospho-N-acetylmuramoyl-(N-acetylglucosamine)-L-alanyl-gamma-D-glutamyl-L-lysyl-D-alanyl-D-alanine <=> Undecaprenyl-diphospho-N-acetylmuramoyl-(N-acetylglucosamine)-L-alanyl-D-isoglutaminyl-L-lysyl-D-alanyl-D-alanine. ATP + Undecaprenyl-diphospho-N-acetylmuramoyl-(N-acetylglucosamine)-L-alanyl-gamma-D-glutamyl-L-lysyl-D-alanyl-D-alanine + Ammonia <=> ADP + Orthophosphate + Undecaprenyl-diphospho-N-acetylmuramoyl-(N-acetylglucosamine)-L-alanyl-D-isoglutaminyl-L-lysyl-D-alanyl-D-alanine (R05030, EC 6.3.5.13). Catalysed by lipid II isoglutaminyl synthase (glutamine-hydrolysing): TIA2EST2_08040; lipid II isoglutaminyl synthase (glutamine-hydrolysing): TIA2EST2_08035.
  XTP <=> Xanthosine 5'-phosphate. XTP + H2O <=> Xanthosine 5'-phosphate + Diphosphate (R02720, EC 3.6.1.66). Catalysed by XTP/dITP diphosphohydrolase: TIA2EST2_08130.
  5-Hydroxyindoleacetaldehyde <=> Serotonin. Serotonin + H2O + Oxygen <=> 5-Hydroxyindoleacetaldehyde + Ammonia + Hydrogen peroxide (R02908, EC 1.4.3.4). Catalysed by monoamine oxidase: TIA2EST2_01215.
  Pantetheine <=> Pantetheine 4'-phosphate. ATP + Pantetheine <=> ADP + Pantetheine 4'-phosphate (R02971, EC 2.7.1.33). Catalysed by type I pantothenate kinase: TIA2EST2_08755.
  3-Mercaptolactate <=> Mercaptopyruvate. 3-Mercaptolactate + NAD+ <=> Mercaptopyruvate + NADH + H+ (R03104, EC 1.1.1.27). Catalysed by L-lactate dehydrogenase: TIA2EST2_00070, TIA2EST2_04340, TIA2EST2_09505.
  UDP-N-acetylmuramoyl-L-alanine <=> UDP-N-acetylmuramate. ATP + UDP-N-acetylmuramate + L-Alanine <=> ADP + Orthophosphate + UDP-N-acetylmuramoyl-L-alanine (R03193, EC 6.3.2.8). Catalysed by UDP-N-acetylmuramate--alanine ligase: TIA2EST2_03760.
  Carbamate <=> Carbamoyl phosphate. ATP + Carbamate <=> ADP + Carbamoyl phosphate (R01395, EC 2.7.2.2, 6.3.5.5). Catalysed by carbamate kinase: TIA2EST2_02855; carbamoyl-phosphate synthase large subunit: carB; carbamoyl-phosphate synthase small subunit: TIA2EST2_04875.
  D-Allose 6-phosphate <=> D-Allulose 6-phosphate (R09030, EC 5.3.1.6). Catalysed by ribose 5-phosphate isomerase B: TIA2EST2_07885, TIA2EST2_11315.
  L-Selenocysteine <=> L-Alanine + Hydrogen selenide. L-Selenocysteine + Reduced acceptor <=> Hydrogen selenide + L-Alanine + Acceptor (R03599, EC 4.4.1.16). Catalysed by cysteine desulfurase / selenocysteine lyase: TIA2EST2_07660.
  Glutaminyl-tRNA <=> L-Glutamine. ATP + L-Glutamine + tRNA(Gln) <=> AMP + Diphosphate + Glutaminyl-tRNA (R03652, EC 6.1.1.18). Catalysed by glutaminyl-tRNA synthetase: TIA2EST2_09090.
  Aminoacetone <=> Methylglyoxal. Aminoacetone + H2O + Oxygen <=> Methylglyoxal + Ammonia + Hydrogen peroxide (R02529, EC 1.4.3.4). Catalysed by monoamine oxidase: TIA2EST2_01215.
  Glutaminyl-tRNA <=> L-Glutamyl-tRNA(Gln). Glutaminyl-tRNA + L-Glutamate + Orthophosphate + ADP <=> L-Glutamyl-tRNA(Gln) + L-Glutamine + ATP + H2O (R03905, EC 6.3.5.7). Catalysed by aspartyl-tRNA(Asn)/glutamyl-tRNA(Gln) amidotransferase subunit A: gatA (TIA2EST2_05490); aspartyl-tRNA(Asn)/glutamyl-tRNA(Gln) amidotransferase subunit B: gatB (TIA2EST2_05495); aspartyl-tRNA(Asn)/glutamyl-tRNA(Gln) amidotransferase subunit C: TIA2EST2_05485.
  Globoside <=> alpha-D-Galactosyl-(1->4)-beta-D-galactosyl-(1->4)-beta-D-glucosyl-(1<->1)-ceramide. alpha-D-Galactosyl-(1->4)-beta-D-galactosyl-(1->4)-beta-D-glucosyl-(1<->1)-ceramide + N-Acetyl-D-galactosamine <=> Globoside + H2O (R04184, EC 3.2.1.52). Catalysed by hexosaminidase: TIA2EST2_00310, TIA2EST2_08865.
  N-Acetyl-D-galactosaminyl-(N-acetylneuraminyl)-D-galactosyl-D-glucosylceramide <=> GM3. N-Acetyl-D-galactosaminyl-(N-acetylneuraminyl)-D-galactosyl-D-glucosylceramide + H2O <=> GM3 + N-Acetyl-D-galactosamine (R04586, EC 3.2.1.52). Catalysed by hexosaminidase: TIA2EST2_00310, TIA2EST2_08865.
  GM3 <=> Lactosylceramide. Lactosylceramide + N-Acetylneuraminate <=> GM3 + H2O (R03491, EC 3.2.1.18). Catalysed by sialidase-1: TIA2EST2_03385, TIA2EST2_07735.
  Phenylpropanoate <=> trans-Cinnamate. Phenylpropanoate + NAD+ <=> trans-Cinnamate + NADH + H+ (R02252, EC 1.3.1.31). Catalysed by 2-enoate reductase: TIA2EST2_07645.
  Phenylpropanoate <=> cis-3-(Carboxy-ethyl)-3,5-cyclo-hexadiene-1,2-diol. Phenylpropanoate + Oxygen + NADH + H+ <=> cis-3-(Carboxy-ethyl)-3,5-cyclo-hexadiene-1,2-diol + NAD+ (R06782, EC 1.14.12.19). Catalysed by 3-phenylpropionate/trans-cinnamate dioxygenase ferredoxin reductase component: TIA2EST2_00700; 3-phenylpropionate/trans-cinnamate dioxygenase ferredoxin component: TIA2EST2_07670.
  5-Hydroxykynurenamine <=> 4,6-Dihydroxyquinoline. 5-Hydroxykynurenamine + H2O + Oxygen <=> 4,6-Dihydroxyquinoline + Ammonia + Hydrogen peroxide + H2O (R04908, EC 1.4.3.4). Catalysed by monoamine oxidase: TIA2EST2_01215.
  L-Selenomethionine <=> Selenomethionyl-tRNA(Met). ATP + L-Selenomethionine + tRNA(Met) <=> AMP + Diphosphate + Selenomethionyl-tRNA(Met) (R04773, EC 6.1.1.10). Catalysed by methionyl-tRNA synthetase: TIA2EST2_08410.
  D-Urobilinogen <=> Bilirubin beta-diglucuronide. Bilirubin beta-diglucuronide + 2 H2O + 3 Reduced acceptor <=> D-Urobilinogen + 2 D-Glucuronate + 3 Acceptor (R04979, EC 3.2.1.31). Catalysed by beta-glucuronidase: TIA2EST2_11360.
  GA2 <=> Lactosylceramide. GA2 + H2O <=> Lactosylceramide + N-Acetyl-D-galactosamine (R03492, EC 3.2.1.52). Catalysed by hexosaminidase: TIA2EST2_00310, TIA2EST2_08865.
  Cobalt-precorrin 3 <=> Cobalt-precorrin 4. Cobalt-precorrin 3 + S-Adenosyl-L-methionine <=> Cobalt-precorrin 4 + S-Adenosyl-L-homocysteine (R05809, EC 2.1.1.131). Catalysed by cobalt-precorrin 5A hydrolase / cobalt-factor III methyltransferase / precorrin-3B C17-methyltransferase: TIA2EST2_02000.
  D-Sorbitol <=> Sorbitol 6-phosphate. Protein N(pi)-phospho-L-histidine + D-Sorbitol <=> Protein histidine + Sorbitol 6-phosphate (R05820, EC 2.7.1.198). Catalysed by glucitol/sorbitol PTS system EIIA component: TIA2EST2_01705, TIA2EST2_07360; glucitol/sorbitol PTS system EIIB component: TIA2EST2_07355; glucitol/sorbitol PTS system EIIC component: TIA2EST2_07350.
  1D-chiro-Inositol <=> 1-Keto-D-chiro-inositol. 1D-chiro-Inositol + NAD+ <=> 1-Keto-D-chiro-inositol + NADH + H+ (R09951, EC 1.1.1.369). Catalysed by myo-inositol 2-dehydrogenase / D-chiro-inositol 1-dehydrogenase: TIA2EST2_02255.
  (S)-2-Aminobutanoate <=> 2-Oxobutanoate. (S)-2-Aminobutanoate + 2-Oxoglutarate <=> 2-Oxobutanoate + L-Glutamate (R10991, EC 2.6.1.42). Catalysed by branched-chain amino acid aminotransferase: TIA2EST2_06735.
  Acyl-[acyl-carrier protein] + Malonyl-[acyl-carrier protein] <=> 3-Oxoacyl-[acyl-carrier protein] + CO2 + Acyl-carrier protein (R02768, EC 2.3.1.179). Catalysed by 3-oxoacyl-[acyl-carrier-protein] synthase II: TIA2EST2_04790.

Other genes on the map
  TIA2EST2_06110: ATP synthase F0, A subunit [K02108]
  TIA2EST2_06100: ATP synthase F0F1 subunit B [K02109]
  TIA2EST2_06105: ATP synthase subunit C [K02110]
  TIA2EST2_06090: F0F1 ATP synthase subunit alpha [K02111; EC 7.1.2.2, 7.2.2.1]
  TIA2EST2_06080: F0F1 ATP synthase subunit beta [K02112; EC 7.1.2.2, 7.2.2.1]
  TIA2EST2_06095: ATP synthase F1, delta subunit [K02113]
  TIA2EST2_06075: ATP synthase F1, epsilon subunit [K02114]
  TIA2EST2_06085: ATP synthase F1, gamma subunit [K02115]
  TIA2EST2_03470: cytochrome c oxidase, subunit I [K02274; EC 7.1.1.9]
  TIA2EST2_03465: cytochrome c oxidase, subunit II [K02275; EC 7.1.1.9]
  TIA2EST2_03530: cytochrome c oxidase, subunit III [K02276; EC 7.1.1.9]
  nagB (TIA2EST2_02290): glucosamine-6-phosphate deaminase [K02564; EC 3.5.99.6]
  TIA2EST2_03725: cell division protein FtsI/penicillin-binding protein 2 [K03587; EC 3.4.16.4]
  TIA2EST2_00765: pyridine nucleotide-disulfide oxidoreductase [K03885; EC 1.6.5.9]
  TIA2EST2_03525: ubiquinol cytochrome C oxidoreductase, cytochrome C1 subunit [K03889; EC 7.1.1.8]
  TIA2EST2_03520: Tat (twin-arginine translocation) pathway signal sequence [K03890; EC 7.1.1.8]
  TIA2EST2_03515: cytochrome b/b6 family protein [K03891; EC 7.1.1.8]
  TIA2EST2_00920: penicillin-binding protein, transpeptidase domain protein [K05364]
  TIA2EST2_01245: D-alanyl-D-alanine carboxypeptidase/D-alanyl-D-alanine-endopeptidase [K07259; EC 3.4.16.4, 3.4.21.-]
  TIA2EST2_05560: beta-lactamase [K21469; EC 3.4.16.4]
  TIA2EST2_03475: hypothetical protein [K27109; EC 7.1.1.9]

This pathway is Metabolic pathways - Cutibacterium acnes TypeIA2 P.acn33.
KEGG pathway paz01100

Modules complete in this genome
  Serine biosynthesis, glycerate-3P => serine (M00020)
  Cysteine biosynthesis, serine => cysteine (M00021)
  C10-C20 isoprenoid biosynthesis, bacteria (M00364)
  C10-C20 isoprenoid biosynthesis, archaea (M00365)
  Histidine biosynthesis, PRPP => histidine (M00026)
  Ornithine biosynthesis, glutamate => ornithine (M00028)
  De novo purine biosynthesis, PRPP + glutamine => IMP (M00048)
  Adenine ribonucleotide biosynthesis, IMP => ADP,ATP (M00049)
  Guanine ribonucleotide biosynthesis, IMP => GDP,GTP (M00050)
  Pyrimidine ribonucleotide biosynthesis, UMP => UDP/UTP,CDP/CTP (M00052)
  Deoxyribonucleotide biosynthesis, ADP/GDP/CDP/UDP => dATP/dGTP/dCTP/dUTP (M00053)
  beta-Oxidation, acyl-CoA synthesis (M00086)
  Glucuronate degradation, glucuronate => pyruvate + glyceraldehyde-3P (M00061)
  C1-unit interconversion, prokaryotes (M00140)
  NADH:quinone oxidoreductase, prokaryotes (M00144)
  Citrate cycle, first carbon oxidation, oxaloacetate => 2-oxoglutarate (M00010)
  Citrate cycle, second carbon oxidation, 2-oxoglutarate => oxaloacetate (M00011)
  Glycolysis, core module involving three-carbon compounds (M00002)
  Pentose phosphate pathway (Pentose phosphate cycle) (M00004)
  PRPP biosynthesis, ribose-5P => PRPP (M00005)
  Pentose phosphate pathway, oxidative phase, glucose-6P => ribulose-5P (M00006)
  Glycolysis (Embden-Meyerhof pathway), glucose => pyruvate (M00001)
  Pentose phosphate pathway, non-oxidative phase, fructose-6P => ribose-5P (M00007)
  Citrate cycle (TCA cycle, Krebs cycle) (M00009)
  Proline biosynthesis, glutamate => proline (M00015)
  Lysine biosynthesis, succinyl-DAP pathway, aspartate => lysine (M00016)
  Threonine biosynthesis, aspartate => homoserine => threonine (M00018)
  Coenzyme A biosynthesis, pantothenate => CoA (M00120)
  Biotin biosynthesis, pimeloyl-ACP/CoA => biotin (M00123)
  C5 isoprenoid biosynthesis, non-mevalonate pathway (M00096)
  Cytochrome bc1 complex respiratory unit (M00151)
  Cytochrome c oxidase, prokaryotes (M00155)
  UDP-Glc biosynthesis, Glc => UDP-Glc (M00549)
  Glycine cleavage system (M00621)
  F-type ATPase, prokaryotes and chloroplasts (M00157)
  Biotin biosynthesis, BioW pathway, pimelate => pimeloyl-CoA => biotin (M00577)
  Pyruvate oxidation, pyruvate => acetyl-CoA (M00307)
  Arginine biosynthesis, ornithine => arginine (M00844)
  Glycogen degradation, glycogen => glucose-6P (M00855)
  Lipoic acid biosynthesis, plants and bacteria, octanoyl-ACP => dihydrolipoyl-E2/H (M00881)
  Pyrimidine deoxyribonucleotide biosynthesis, UDP => dTTP (M00938)
  Proline degradation, proline => glutamate (M00970)
  UDP-GlcNAc biosynthesis, prokaryotes, Fru-6P => UDP-GlcNAc (M00909)
  Pyridoxal phosphate biosynthesis, R5P + glyceraldehyde-3P + glutamine => pyridoxal-P (M00916)
  Thiamine salvage pathway, HMP/HET => TMP (M00899)
  UDP-MurNAc biosynthesis, Fru-6P => UDP-MurNAc (M00995)
  GDP-Man biosynthesis, Fru-6P => GDP-Man (M01000)
